# Carbon metabolism - Bacillus thuringiensis serovar chinensis CT-43
KEGG pathway btc01200
Organism: Bacillus thuringiensis serovar chinensis CT-43 (Prokaryotes > Bacteria > Bacilli > Bacillus)
The steps and any description are KEGG's general ones. This genome's genes are matched to them by orthology.
Class: Pathway map

Carbon metabolism is the most basic aspect of life. This map presents an overall view of central carbon metabolism, where the number of carbons is shown for each compound denoted by a circle, excluding a cofactor (CoA, CoM, THF, or THMPT) that is replaced by an asterisk. The map contains carbon utilization pathways of glycolysis (map00010), pentose phosphate pathway (map00030), and citrate cycle (map00020), and six known carbon fixation pathways (map00710 and map00720) as well as some pathways of methane metabolism (map00680). The six carbon fixation pathways are: (1) reductive pentose phosphate cycle (Calvin cycle) in plants and cyanobacteria that perform oxygenic photosynthesis, (2) reductive citrate cycle in photosynthetic green sulfur bacteria and some chemolithoautotrophs, (3) 3-hydroxypropionate bi-cycle in photosynthetic green nonsulfur bacteria, two variants of 4-hydroxybutyrate pathways in Crenarchaeota called (4) hydroxypropionate-hydroxybutyrate cycle and (5) dicarboxylate-hydroxybutyrate cycle, and (6) reductive acetyl-CoA pathway in methanogenic bacteria.

Pentose phosphate pathway (Pentose phosphate cycle) (module M00004, complete in this genome)
1. beta-D-Glucose 6-phosphate => D-Glucono-1,5-lactone 6-phosphate. beta-D-Glucose 6-phosphate + NADP+ <=> D-Glucono-1,5-lactone 6-phosphate + NADPH + H+ (R02736, EC 1.1.1.363, 1.1.1.49). Catalysed by glucose-6-phosphate 1-dehydrogenase: zwf (CT43_CH3305). Alternatively: beta-D-Glucose 6-phosphate + NAD+ <=> D-Glucono-1,5-lactone 6-phosphate + NADH + H+ (R10907, EC 1.1.1.363). Catalysed by glucose-6-phosphate 1-dehydrogenase: zwf.
2. D-Glucono-1,5-lactone 6-phosphate => 6-Phospho-D-gluconate. D-Glucono-1,5-lactone 6-phosphate + H2O <=> 6-Phospho-D-gluconate (R02035, EC 3.1.1.31). Catalysed by 6-phosphogluconolactonase: CT43_CH3298.
3. 6-Phospho-D-gluconate => D-Ribulose 5-phosphate. 6-Phospho-D-gluconate + NADP+ <=> D-Ribulose 5-phosphate + CO2 + NADPH + H+ (R01528, EC 1.1.1.44). Catalysed by 6-phosphogluconate dehydrogenase: gnd (CT43_CH2191), CT43_CH3303. Alternatively: 6-Phospho-D-gluconate + NAD+ <=> D-Ribulose 5-phosphate + CO2 + NADH + H+ (R10221, EC 1.1.1.343). Catalysed by 6-phosphogluconate dehydrogenase: gnd, CT43_CH3303.
4. D-Ribulose 5-phosphate <=> D-Xylulose 5-phosphate (R01529, EC 5.1.3.1). Catalysed by ribulose-phosphate 3-epimerase: rpe (CT43_CH3860).
5. From the product of step 3: D-Ribulose 5-phosphate <=> D-Ribose 5-phosphate. D-Ribose 5-phosphate <=> D-Ribulose 5-phosphate (R01056, EC 5.3.1.6). Catalysed by ribose 5-phosphate isomerase A: rpiA (CT43_CH2784); ribose 5-phosphate isomerase B: CT43_CH5358.
6. D-Ribose 5-phosphate + D-Xylulose 5-phosphate <=> Sedoheptulose 7-phosphate + D-Glyceraldehyde 3-phosphate. Sedoheptulose 7-phosphate + D-Glyceraldehyde 3-phosphate <=> D-Ribose 5-phosphate + D-Xylulose 5-phosphate (R01641, EC 2.2.1.1). Catalysed by transketolase: tkt1 (CT43_CH3304), tkt2 (CT43_CH3627).
7. Sedoheptulose 7-phosphate + D-Glyceraldehyde 3-phosphate <=> D-Erythrose 4-phosphate + D-Fructose 6-phosphate (R08575, EC 2.2.1.2). Catalysed by transaldolase: CT43_CH0594, CT43_CH3302.
8. D-Erythrose 4-phosphate + D-Xylulose 5-phosphate <=> D-Fructose 6-phosphate + D-Glyceraldehyde 3-phosphate. D-Fructose 6-phosphate + D-Glyceraldehyde 3-phosphate <=> D-Erythrose 4-phosphate + D-Xylulose 5-phosphate (R01067, EC 2.2.1.1). Catalysed by transketolase: tkt1, tkt2.
9. D-Fructose 6-phosphate <=> alpha-D-Glucose 6-phosphate. alpha-D-Glucose 6-phosphate <=> D-Fructose 6-phosphate (R13199, EC 5.3.1.9). Catalysed by glucose-6-phosphate isomerase: pgi (CT43_CH4901).
10. alpha-D-Glucose 6-phosphate <=> beta-D-Glucose 6-phosphate (R02739, EC 5.3.1.9). Catalysed by glucose-6-phosphate isomerase: pgi.

Glycolysis (Embden-Meyerhof pathway), glucose => pyruvate (module M00001, complete in this genome)
1. alpha-D-Glucose => alpha-D-Glucose 6-phosphate. ATP + alpha-D-Glucose <=> ADP + alpha-D-Glucose 6-phosphate (R01786, EC 2.7.1.2). Catalysed by glucokinase: glcK (CT43_CH4279).
2. alpha-D-Glucose 6-phosphate <=> D-Fructose 6-phosphate. Reaction R13199 (pgi), as in step 9 of module M00004.
3. D-Fructose 6-phosphate => D-Fructose 1,6-bisphosphate. ATP + D-Fructose 6-phosphate <=> ADP + D-Fructose 1,6-bisphosphate (R00756, EC 2.7.1.11). Catalysed by 6-phosphofructokinase 1: pfkA (CT43_CH4619).
4. D-Fructose 1,6-bisphosphate <=> Glycerone phosphate + D-Glyceraldehyde 3-phosphate (R01068, EC 4.1.2.13). Catalysed by fructose-bisphosphate aldolase, class II: fba2 (CT43_CH5375).
5. Glycerone phosphate <=> D-Glyceraldehyde 3-phosphate. D-Glyceraldehyde 3-phosphate <=> Glycerone phosphate (R01015, EC 5.3.1.1). Catalysed by triosephosphate isomerase (TIM): tpiA (CT43_CH5165).
6. D-Glyceraldehyde 3-phosphate <=> 3-Phospho-D-glyceroyl phosphate. D-Glyceraldehyde 3-phosphate + Orthophosphate + NAD+ <=> 3-Phospho-D-glyceroyl phosphate + NADH + H+ (R01061, EC 1.2.1.12, 1.2.1.59). Catalysed by glyceraldehyde 3-phosphate dehydrogenase (phosphorylating): gap2 (CT43_CH5167); glyceraldehyde-3-phosphate dehydrogenase (NAD(P)+) (phosphorylating): gap1 (CT43_CH4602). Alternatively: D-Glyceraldehyde 3-phosphate + Orthophosphate + NADP+ <=> 3-Phospho-D-glyceroyl phosphate + NADPH + H+ (R01063, EC 1.2.1.59). Catalysed by glyceraldehyde-3-phosphate dehydrogenase (NAD(P)+) (phosphorylating): gap1.
7. 3-Phospho-D-glyceroyl phosphate <=> 3-Phospho-D-glycerate. ATP + 3-Phospho-D-glycerate <=> ADP + 3-Phospho-D-glyceroyl phosphate (R01512, EC 2.7.2.3). Catalysed by phosphoglycerate kinase: pgk (CT43_CH5166).
8. 3-Phospho-D-glycerate <=> 2-Phospho-D-glycerate. 2-Phospho-D-glycerate <=> 3-Phospho-D-glycerate (R01518, EC 5.4.2.11, 5.4.2.12). Catalysed by 2,3-bisphosphoglycerate-dependent phosphoglycerate mutase: CT43_CH1622, CT43_CH2018, gpm (CT43_CH2393), CT43_CH3687, CT43_CH5030; 2,3-bisphosphoglycerate-independent phosphoglycerate mutase: gpmI (CT43_CH5164).
9. 2-Phospho-D-glycerate <=> Phosphoenolpyruvate. 2-Phospho-D-glycerate <=> Phosphoenolpyruvate + H2O (R00658, EC 4.2.1.11). Catalysed by enolase 1/2/3: eno (CT43_CH5163).
10. Phosphoenolpyruvate => Pyruvate. ATP + Pyruvate <=> ADP + Phosphoenolpyruvate (R00200, EC 2.7.1.40). Catalysed by pyruvate kinase: pykA1 (CT43_CH3247), pyk (CT43_CH4618).

Citrate cycle (TCA cycle, Krebs cycle) (module M00009, complete in this genome)
1. Acetyl-CoA + Oxaloacetate <=> Citrate. Citrate + CoA <=> Acetyl-CoA + H2O + Oxaloacetate (R00351, EC 2.3.3.1, 2.3.3.5). Catalysed by citrate synthase: mmgD (CT43_CH2248); 2-methylcitrate synthase: citZ (CT43_CH4614).
2. Citrate => Isocitrate. Citrate <=> cis-Aconitate + H2O (R01325, EC 4.2.1.3). Catalysed by aconitate hydratase A / 2-methylisocitrate dehydratase: acnA (CT43_CH3562). Then: Isocitrate <=> cis-Aconitate + H2O (R01900, EC 4.2.1.3). Catalysed by aconitate hydratase A / 2-methylisocitrate dehydratase: acnA. Alternatively: Citrate <=> Isocitrate (R01324, EC 4.2.1.3). Catalysed by aconitate hydratase A / 2-methylisocitrate dehydratase: acnA.
3. Isocitrate => 2-Oxoglutarate. Isocitrate + NADP+ <=> Oxalosuccinate + NADPH + H+ (R01899, EC 1.1.1.42). Catalysed by isocitrate dehydrogenase: citC (CT43_CH4613). Then: Oxalosuccinate <=> 2-Oxoglutarate + CO2 (R00268, EC 1.1.1.42). Catalysed by isocitrate dehydrogenase: citC. Alternatively: Isocitrate + NADP+ <=> 2-Oxoglutarate + CO2 + NADPH + H+ (R00267, EC 1.1.1.42). Catalysed by isocitrate dehydrogenase: citC.
4. 2-Oxoglutarate + Enzyme N6-(lipoyl)lysine => [Dihydrolipoyllysine-residue succinyltransferase] S-succinyldihydrolipoyllysine. 2-Oxoglutarate + Thiamin diphosphate <=> 3-Carboxy-1-hydroxypropyl-ThPP + CO2 (R00621, EC 1.2.4.2). Catalysed by 2-oxoglutarate dehydrogenase E1 component: sucA (CT43_CH1192). Then: 3-Carboxy-1-hydroxypropyl-ThPP + Enzyme N6-(lipoyl)lysine <=> [Dihydrolipoyllysine-residue succinyltransferase] S-succinyldihydrolipoyllysine + Thiamin diphosphate (R03316, EC 1.2.4.2). Catalysed by 2-oxoglutarate dehydrogenase E1 component: sucA. Alternatively: 2-Oxoglutarate + Enzyme N6-(lipoyl)lysine <=> [Dihydrolipoyllysine-residue succinyltransferase] S-succinyldihydrolipoyllysine + CO2 (R01700, EC 1.2.4.2). Catalysed by 2-oxoglutarate dehydrogenase E1 component: sucA.
5. [Dihydrolipoyllysine-residue succinyltransferase] S-succinyldihydrolipoyllysine => Succinyl-CoA + Enzyme N6-(dihydrolipoyl)lysine. Succinyl-CoA + Enzyme N6-(dihydrolipoyl)lysine <=> CoA + [Dihydrolipoyllysine-residue succinyltransferase] S-succinyldihydrolipoyllysine (R02570, EC 2.3.1.61). Catalysed by 2-oxoglutarate dehydrogenase E2 component (dihydrolipoamide succinyltransferase): odhB (CT43_CH1191).
6. Enzyme N6-(dihydrolipoyl)lysine => Enzyme N6-(lipoyl)lysine. Enzyme N6-(dihydrolipoyl)lysine + NAD+ <=> Enzyme N6-(lipoyl)lysine + NADH + H+ (R07618, EC 1.8.1.4). Catalysed by dihydrolipoyl dehydrogenase: acoL (CT43_CH2763), pdhD (CT43_CH3975), bfmbC (CT43_CH4176).
  Alternative to steps 4-5: 2-Oxoglutarate <=> Succinyl-CoA. 2 Reduced ferredoxin + Succinyl-CoA + CO2 + 2 H+ <=> 2 Oxidized ferredoxin + 2-Oxoglutarate + CoA (R01197, EC 1.2.7.11, 1.2.7.3). Catalysed by 2-oxoglutarate/2-oxoacid ferredoxin oxidoreductase subunit alpha: CT43_CH3717; 2-oxoglutarate/2-oxoacid ferredoxin oxidoreductase subunit beta: CT43_CH3716.
7. Succinyl-CoA <=> Succinate. ATP + Succinate + CoA <=> ADP + Orthophosphate + Succinyl-CoA (R00405, EC 6.2.1.5). Catalysed by succinyl-CoA synthetase alpha subunit: sucD (CT43_CH3835); succinyl-CoA synthetase beta subunit: sucC (CT43_CH3836). Alternatively: Succinyl-CoA + Acetate <=> Acetyl-CoA + Succinate (R10343, EC 2.8.3.18). Catalysed by succinyl-CoA:acetate CoA-transferase: CT43_CH1724.
8. Succinate <=> Fumarate. Quinone + Succinate <=> Hydroquinone + Fumarate (R02164, EC 1.3.5.1). Catalysed by succinate dehydrogenase flavoprotein subunit: sdhA (CT43_CH4536); succinate dehydrogenase iron-sulfur subunit: sdhB (CT43_CH4535); succinate dehydrogenase cytochrome b subunit: sdhC (CT43_CH4537).
9. Fumarate <=> (S)-Malate. (S)-Malate <=> Fumarate + H2O (R01082, EC 4.2.1.2). Catalysed by fumarate hydratase, class I: fumA (CT43_CH0410); fumarate hydratase, class II: fumC (CT43_CH1645).
10. (S)-Malate => Oxaloacetate. (S)-Malate + NAD+ <=> Oxaloacetate + NADH + H+ (R00342, EC 1.1.1.37). Catalysed by malate dehydrogenase: mdh (CT43_CH4612). Alternatively: (S)-Malate + Quinone <=> Oxaloacetate + Hydroquinone (R00361, EC 1.1.5.4). Catalysed by malate dehydrogenase (quinone): mqo (CT43_CH2960).

Methylcitrate cycle (module M00982, complete in this genome)
1. Oxaloacetate + Propanoyl-CoA <=> 2-Methylcitrate. 2-Methylcitrate + CoA <=> Propanoyl-CoA + Oxaloacetate + H2O (R00931, EC 2.3.3.5). Catalysed by 2-methylcitrate synthase: citZ.
2. 2-Methylcitrate => 2-Methyl-trans-aconitate. Reaction R11263. No gene is listed for this step.
3. 2-Methyl-trans-aconitate => (Z)-But-2-ene-1,2,3-tricarboxylate. Reaction R11264. No gene is listed for this step.
  Alternative to steps 2-3: 2-Methylcitrate => (Z)-But-2-ene-1,2,3-tricarboxylate. 2-Methylcitrate <=> (Z)-But-2-ene-1,2,3-tricarboxylate + H2O (R04424, EC 4.2.1.79). Catalysed by 2-methylcitrate dehydratase: prpD (CT43_CH2249).
4. (Z)-But-2-ene-1,2,3-tricarboxylate <=> (2S,3R)-3-Hydroxybutane-1,2,3-tricarboxylate. (2S,3R)-3-Hydroxybutane-1,2,3-tricarboxylate <=> (Z)-But-2-ene-1,2,3-tricarboxylate + H2O (R04425, EC 4.2.1.99). Catalysed by aconitate hydratase A / 2-methylisocitrate dehydratase: acnA.
5. (2S,3R)-3-Hydroxybutane-1,2,3-tricarboxylate <=> Succinate. (2S,3R)-3-Hydroxybutane-1,2,3-tricarboxylate <=> Pyruvate + Succinate (R00409, EC 4.1.3.30). Catalysed by isocitrate/methylisocitrate lyase: aceA (CT43_CH1064); methylisocitrate lyase: prpB (CT43_CH2250).
6. Succinate <=> Fumarate. Reaction R02164 (sdhA, sdhB, sdhC), as in step 8 of module M00009.
7. Fumarate <=> (S)-Malate. Reaction R01082 (fumA, fumC), as in step 9 of module M00009.
8. (S)-Malate => Oxaloacetate. Reaction R00342 (mdh), as in step 10 of module M00009. Alternatively: Reaction R00361 (mqo), as in step 10 of module M00009.

Glyoxylate cycle (module M00012, complete in this genome)
1. Acetyl-CoA + Oxaloacetate <=> Citrate. Reaction R00351 (mmgD, citZ), as in step 1 of module M00009.
2. Citrate => cis-Aconitate. Reaction R01325 (acnA), as in step 2 of module M00009.
3. cis-Aconitate => Isocitrate. Reaction R01900 (acnA), as in step 2 of module M00009.
4. Isocitrate => Glyoxylate. Isocitrate <=> Succinate + Glyoxylate (R00479, EC 4.1.3.1). Catalysed by isocitrate/methylisocitrate lyase: aceA.
5. Acetyl-CoA + Glyoxylate <=> (S)-Malate. (S)-Malate + CoA <=> Acetyl-CoA + H2O + Glyoxylate (R00472, EC 2.3.3.9). Catalysed by malate synthase: aceB (CT43_CH1063).
6. (S)-Malate <=> Oxaloacetate. Reaction R00342 (mdh), as in step 10 of module M00009.

Glycine cleavage system (module M00621, complete in this genome)
1. Glycine + Lipoylprotein <=> [Protein]-S8-aminomethyldihydrolipoyllysine + CO2 (R03425, EC 1.4.4.2). Catalysed by glycine cleavage system P protein (glycine dehydrogenase) subunit 1: yqhJ (CT43_CH4240); glycine cleavage system P protein (glycine dehydrogenase) subunit 2: yqhK (CT43_CH4239).
2. [Protein]-S8-aminomethyldihydrolipoyllysine + Tetrahydrofolate <=> Dihydrolipoylprotein + 5,10-Methylenetetrahydrofolate + Ammonia (R04125, EC 2.1.2.10). Catalysed by glycine cleavage system T protein (aminomethyltransferase): gcvT (CT43_CH4241).
3. Dihydrolipoylprotein => Lipoylprotein. Dihydrolipoylprotein + NAD+ <=> Lipoylprotein + NADH + H+ (R03815, EC 1.8.1.4). Catalysed by dihydrolipoyl dehydrogenase: acoL, pdhD, bfmbC.
4. From the substrate of step 2: Glycine + Tetrahydrofolate => Ammonia + 5,10-Methylenetetrahydrofolate. Glycine + Tetrahydrofolate + NAD+ <=> 5,10-Methylenetetrahydrofolate + Ammonia + CO2 + NADH + H+ (R01221, EC 1.4.1.27). Catalysed by glycine cleavage system P protein (glycine dehydrogenase) subunit 1: yqhJ; glycine cleavage system P protein (glycine dehydrogenase) subunit 2: yqhK; dihydrolipoyl dehydrogenase: acoL, pdhD, bfmbC; glycine cleavage system T protein (aminomethyltransferase): gcvT; glycine cleavage system H protein: gcvH (CT43_CH5049).

Cysteine biosynthesis, serine => cysteine (module M00021, complete in this genome)
1. L-Serine => O-Acetyl-L-serine. L-Serine + Acetyl-CoA <=> O-Acetyl-L-serine + CoA (R00586, EC 2.3.1.30). Catalysed by serine O-acetyltransferase: cysE (CT43_CH0085).
2. O-Acetyl-L-serine + Hydrogen sulfide => L-Cysteine. O-Acetyl-L-serine + Hydrogen sulfide <=> L-Cysteine + Acetate (R00897, EC 2.5.1.47). Catalysed by cysteine synthase: cysK1 (CT43_CH0063), cysK2 (CT43_CH1698), CT43_CH2928.

Phosphate acetyltransferase-acetate kinase pathway, acetyl-CoA => acetate (module M00579, complete in this genome)
1. Acetyl-CoA <=> Acetyl phosphate. Acetyl-CoA + Orthophosphate <=> CoA + Acetyl phosphate (R00230, EC 2.3.1.8). Catalysed by phosphate acetyltransferase: eutD (CT43_CH5427).
2. Acetyl phosphate <=> Acetate. ATP + Acetate <=> ADP + Acetyl phosphate (R00315, EC 2.7.2.1). Catalysed by acetate kinase: ackA (CT43_CH4659).

Reductive pentose phosphate cycle (Calvin cycle) (module M00165, partly present)
1. CO2 + D-Ribulose 1,5-bisphosphate => 3-Phospho-D-glycerate. Reaction R00024. No gene is listed for this step.
2. 3-Phospho-D-glycerate <=> 3-Phospho-D-glyceroyl phosphate. Reaction R01512 (pgk), as in step 7 of module M00001.
3. 3-Phospho-D-glyceroyl phosphate <=> D-Glyceraldehyde 3-phosphate. Reaction R01061 (gap2, gap1), as in step 6 of module M00001. Alternatively: Reaction R01063 (gap1), as in step 6 of module M00001.
4. D-Glyceraldehyde 3-phosphate <=> Glycerone phosphate. Reaction R01015 (tpiA), as in step 5 of module M00001.
5. D-Glyceraldehyde 3-phosphate + Glycerone phosphate <=> D-Fructose 1,6-bisphosphate. Reaction R01068 (fba2), as in step 4 of module M00001.
6. D-Fructose 1,6-bisphosphate => D-Fructose 6-phosphate. D-Fructose 1,6-bisphosphate + H2O <=> D-Fructose 6-phosphate + Orthophosphate (R00762, EC 3.1.3.11). Catalysed by fructose-1,6-bisphosphatase II: fbp1 (CT43_CH5021), glpX (CT43_CH5373).
7. D-Fructose 6-phosphate + D-Glyceraldehyde 3-phosphate <=> D-Erythrose 4-phosphate + D-Xylulose 5-phosphate. Reaction R01067 (tkt1, tkt2), as in step 8 of module M00004.
8. D-Erythrose 4-phosphate + Glycerone phosphate => Sedoheptulose 1,7-bisphosphate. Sedoheptulose 1,7-bisphosphate <=> Glycerone phosphate + D-Erythrose 4-phosphate (R01829, EC 4.1.2.13). Catalysed by fructose-bisphosphate aldolase, class II: fba2.
9. From the product of step 7: D-Erythrose 4-phosphate + D-Fructose 6-phosphate <=> Sedoheptulose 7-phosphate + D-Glyceraldehyde 3-phosphate. Reaction R08575 (CT43_CH0594, CT43_CH3302), as in step 7 of module M00004.
10. From the product of step 8: Sedoheptulose 1,7-bisphosphate => Sedoheptulose 7-phosphate. Reaction R01845. No gene is listed for this step.
11. Sedoheptulose 7-phosphate + D-Glyceraldehyde 3-phosphate <=> D-Ribose 5-phosphate + D-Xylulose 5-phosphate. Reaction R01641 (tkt1, tkt2), as in step 6 of module M00004.
12. D-Ribose 5-phosphate <=> D-Ribulose 5-phosphate. Reaction R01056 (rpiA, CT43_CH5358), as in step 5 of module M00004.
13. From the product of step 11: D-Xylulose 5-phosphate <=> D-Ribulose 5-phosphate. Reaction R01529 (rpe), as in step 4 of module M00004.
14. D-Ribulose 5-phosphate => D-Ribulose 1,5-bisphosphate. Reaction R01523. No gene is listed for this step.

Reductive citrate cycle (Arnon-Buchanan cycle) (module M00173, partly present)
1. Acetyl-CoA <=> Pyruvate. 2 Reduced ferredoxin + Acetyl-CoA + CO2 + 2 H+ <=> 2 Oxidized ferredoxin + Pyruvate + CoA (R01196, EC 1.2.7.11). Catalysed by 2-oxoglutarate/2-oxoacid ferredoxin oxidoreductase subunit alpha: CT43_CH3717; 2-oxoglutarate/2-oxoacid ferredoxin oxidoreductase subunit beta: CT43_CH3716.
2. Pyruvate => Phosphoenolpyruvate. Reaction R00199 or R00206. No gene is listed for this step.
3. Phosphoenolpyruvate => Oxaloacetate. Reaction R00345. No gene is listed for this step.
  Alternative to steps 2-3: Pyruvate => Oxaloacetate. ATP + Pyruvate + HCO3- <=> ADP + Orthophosphate + Oxaloacetate (R00344, EC 6.4.1.1). Catalysed by pyruvate carboxylase: pyc (CT43_CH3953).
4. Oxaloacetate <=> (S)-Malate. Reaction R00342 (mdh), as in step 10 of module M00009.
5. (S)-Malate <=> Fumarate. Reaction R01082 (fumA, fumC), as in step 9 of module M00009.
6. Fumarate <=> Succinate. Reaction R02164 (sdhA, sdhB, sdhC), as in step 8 of module M00009.
7. Succinate <=> Succinyl-CoA. Reaction R00405 (sucD, sucC), as in step 7 of module M00009.
8. Succinyl-CoA <=> 2-Oxoglutarate. Reaction R01197 (CT43_CH3717, CT43_CH3716), as in the alternative to steps 4-5 of module M00009.
9. 2-Oxoglutarate <=> Isocitrate. Reaction R00267 (citC), as in step 3 of module M00009.
10. Isocitrate => cis-Aconitate. Reaction R01900 (acnA), as in step 2 of module M00009.
11. cis-Aconitate => Citrate. Reaction R01325 (acnA), as in step 2 of module M00009.
12. Citrate => (3S)-Citryl-CoA. Reaction R01322. No gene is listed for this step.
13. (3S)-Citryl-CoA => Oxaloacetate + Acetyl-CoA. Reaction R00354. No gene is listed for this step.

Serine biosynthesis, glycerate-3P => serine (module M00020, partly present)
1. 3-Phospho-D-glycerate => 3-Phosphonooxypyruvate. 3-Phospho-D-glycerate + NAD+ <=> 3-Phosphonooxypyruvate + NADH + H+ (R01513, EC 1.1.1.95). Catalysed by D-3-phosphoglycerate dehydrogenase / 2-oxoglutarate reductase: CT43_CH3195.
2. 3-Phosphonooxypyruvate => O-Phospho-L-serine. O-Phospho-L-serine + 2-Oxoglutarate <=> 3-Phosphonooxypyruvate + L-Glutamate (R04173, EC 2.6.1.52). Catalysed by phosphoserine aminotransferase: serC (CT43_CH3196).
3. O-Phospho-L-serine => L-Serine. Reaction R00582. No gene is listed for this step.

Further reactions
  Acetyl-CoA => Malonyl-CoA. ATP + Acetyl-CoA + HCO3- <=> ADP + Orthophosphate + Malonyl-CoA (R00742, EC 6.4.1.2). Catalysed by acetyl-CoA carboxylase, biotin carboxylase subunit: CT43_CH2468, accC (CT43_CH4198); acetyl-CoA carboxylase carboxyl transferase subunit alpha: accA (CT43_CH2983), accA (CT43_CH4620); acetyl-CoA carboxylase carboxyl transferase subunit beta: accD (CT43_CH4621); acetyl-CoA carboxylase biotin carboxyl carrier protein: CT43_CH2469, accB (CT43_CH4199).
  (S)-Methylmalonyl-CoA => (R)-Methylmalonyl-CoA. (R)-Methylmalonyl-CoA <=> (S)-Methylmalonyl-CoA (R02765, EC 5.1.99.1). Catalysed by methylmalonyl-CoA/ethylmalonyl-CoA epimerase: CT43_CH1776.
  Crotonoyl-CoA <=> (S)-3-Hydroxybutanoyl-CoA. (S)-3-Hydroxybutanoyl-CoA <=> Crotonoyl-CoA + H2O (R03026, EC 4.2.1.150). Catalysed by short-chain-enoyl-CoA hydratase: CT43_CH2471.
  (S)-3-Hydroxybutanoyl-CoA <=> Acetoacetyl-CoA. (S)-3-Hydroxybutanoyl-CoA + NAD+ <=> Acetoacetyl-CoA + NADH + H+ (R01975, EC 1.1.1.35). Catalysed by 3-hydroxyacyl-CoA dehydrogenase: CT43_CH5067.
  Acetoacetyl-CoA <=> Acetyl-CoA. 2 Acetyl-CoA <=> CoA + Acetoacetyl-CoA (R00238, EC 2.3.1.9). Catalysed by acetyl-CoA C-acetyltransferase: CT43_CH3573, CT43_CH4029, CT43_CH5384.
  Acetoacetyl-CoA <=> (R)-3-Hydroxybutanoyl-CoA. (R)-3-Hydroxybutanoyl-CoA + NADP+ <=> Acetoacetyl-CoA + NADPH + H+ (R01977, EC 1.1.1.36). Catalysed by acetoacetyl-CoA reductase: phbB (CT43_CH1247).
  (R)-3-Hydroxybutanoyl-CoA <=> Crotonoyl-CoA. (R)-3-Hydroxybutanoyl-CoA <=> Crotonoyl-CoA + H2O (R03027, EC 4.2.1.55). Catalysed by 3-hydroxybutyryl-CoA dehydratase: CT43_CH1243, CT43_CH3193.
  (2S)-Ethylmalonyl-CoA <=> (2R)-Ethylmalonyl-CoA (R09979, EC 5.1.99.1). Catalysed by methylmalonyl-CoA/ethylmalonyl-CoA epimerase: CT43_CH1776.
  Hydrogen peroxide => Oxygen. 2 Hydrogen peroxide <=> Oxygen + 2 H2O (R00009, EC 1.11.1.6). Catalysed by catalase: CT43_CH0816, katB (CT43_CH1091), CT43_CH3006, CT43_CH4802.
  Glycine => L-Serine. 5,10-Methylenetetrahydrofolate + Glycine + H2O <=> Tetrahydrofolate + L-Serine (R00945, EC 2.1.2.1). Catalysed by glycine hydroxymethyltransferase: glyA (CT43_CH5356).
  (S)-Malate <=> Pyruvate. (S)-Malate + NAD+ <=> Pyruvate + CO2 + NADH + H+ (R00214, EC 1.1.1.38). Catalysed by malate dehydrogenase (oxaloacetate-decarboxylating): CT43_CH0501, malS (CT43_CH1676), CT43_CH4623.
  Acetate => Acetyl-CoA. ATP + Acetate + CoA <=> AMP + Diphosphate + Acetyl-CoA (R00235, EC 6.2.1.1). Catalysed by acetyl-CoA synthetase: CT43_CH2473, CT43_CH4667, acsA (CT43_CH4685).
  Formate + Tetrahydrofolate => 10-Formyltetrahydrofolate. Tetrahydrofolate + Formate + ATP <=> ADP + Orthophosphate + 10-Formyltetrahydrofolate (R00943, EC 6.3.4.3). Catalysed by formate--tetrahydrofolate ligase: fhs (CT43_CH2051).
  10-Formyltetrahydrofolate => 5,10-Methenyltetrahydrofolate. 5,10-Methenyltetrahydrofolate + H2O <=> 10-Formyltetrahydrofolate + H+ (R01655, EC 3.5.4.9). Catalysed by methylenetetrahydrofolate dehydrogenase (NADP+) / methenyltetrahydrofolate cyclohydrolase: folD (CT43_CH4195).
  5,10-Methenyltetrahydrofolate => 5,10-Methylenetetrahydrofolate. 5,10-Methylenetetrahydrofolate + NADP+ <=> 5,10-Methenyltetrahydrofolate + NADPH (R01220, EC 1.5.1.5). Catalysed by methylenetetrahydrofolate dehydrogenase (NADP+) / methenyltetrahydrofolate cyclohydrolase: folD.
  Propanoyl-CoA => Propenoyl-CoA. Electron-transferring flavoprotein + Propanoyl-CoA <=> Reduced electron-transferring flavoprotein + Propenoyl-CoA (R04432, EC 1.3.8.1). Catalysed by butyryl-CoA dehydrogenase: CT43_CH5381.
  3-Oxopropanoate => Acetyl-CoA. 3-Oxopropanoate + CoA + NAD+ <=> Acetyl-CoA + CO2 + NADH + H+ (R00705, EC 1.2.1.18, 1.2.1.27). Catalysed by malonate-semialdehyde dehydrogenase (acetylating) / methylmalonate-semialdehyde dehydrogenase: mmsA1 (CT43_CH2253).
  3-Oxopropanoate => Acetyl-CoA. 3-Oxopropanoate + CoA + NADP+ <=> Acetyl-CoA + CO2 + NADPH + H+ (R00706, EC 1.2.1.18). Catalysed by malonate-semialdehyde dehydrogenase (acetylating) / methylmalonate-semialdehyde dehydrogenase: mmsA1.
  2-Dehydro-3-deoxy-D-gluconate => 2-Dehydro-3-deoxy-6-phospho-D-gluconate. ATP + 2-Dehydro-3-deoxy-D-gluconate <=> ADP + 2-Dehydro-3-deoxy-6-phospho-D-gluconate (R01541, EC 2.7.1.45). Catalysed by 2-dehydro-3-deoxygluconokinase: CT43_CH4869.
  Glycerone => Glycerone phosphate. ATP + Glycerone <=> ADP + Glycerone phosphate (R01011, EC 2.7.1.29). Catalysed by triose/dihydroxyacetone kinase / FAD-AMP lyase (cyclizing): CT43_CH0913.
  Oxaloacetate => Phosphoenolpyruvate. ATP + Oxaloacetate <=> ADP + Phosphoenolpyruvate + CO2 (R00341, EC 4.1.1.49). Catalysed by phosphoenolpyruvate carboxykinase (ATP): pckA (CT43_CH4788).
  D-Ribose 5-phosphate <=> 5-Phospho-alpha-D-ribose 1-diphosphate. ATP + D-Ribose 5-phosphate <=> AMP + 5-Phospho-alpha-D-ribose 1-diphosphate (R01049, EC 2.7.6.1). Catalysed by ribose-phosphate pyrophosphokinase: CT43_CH0045.
  Pyruvate => Acetyl-CoA. Pyruvate + CoA + NAD+ <=> Acetyl-CoA + CO2 + NADH + H+ (R00209, EC 1.2.1.104). Catalysed by pyruvate dehydrogenase E1 component subunit alpha: pdhA (CT43_CH3978); pyruvate dehydrogenase E1 component subunit beta: pdhB (CT43_CH3977); dihydrolipoyl dehydrogenase: acoL, pdhD, bfmbC; pyruvate dehydrogenase E2 component (dihydrolipoyllysine-residue acetyltransferase): acoC (CT43_CH2764), pdhC (CT43_CH3976).
  Butanoyl-CoA => Crotonoyl-CoA. Butanoyl-CoA + FAD <=> FADH2 + Crotonoyl-CoA (R01175, EC 1.3.8.1). Catalysed by butyryl-CoA dehydrogenase: CT43_CH5381.
  (S)-3-Hydroxybutanoyl-CoA <=> Acetoacetyl-CoA. (S)-3-Hydroxybutanoyl-CoA + NADP+ <=> Acetoacetyl-CoA + NADPH + H+ (R01976, EC 1.1.1.157). Catalysed by 3-hydroxybutyryl-CoA dehydrogenase: CT43_CH5383.
  D-Glyceraldehyde 3-phosphate => 3-Phospho-D-glycerate. D-Glyceraldehyde 3-phosphate + NADP+ + H2O <=> 3-Phospho-D-glycerate + NADPH + H+ (R01058, EC 1.2.1.9). Catalysed by glyceraldehyde-3-phosphate dehydrogenase (NADP+): gapN (CT43_CH0821).
  2-Oxoglutarate => Succinyl-CoA. 2-Oxoglutarate + CoA + NAD+ <=> Succinyl-CoA + CO2 + NADH + H+ (R08549, EC 1.2.1.105). Catalysed by 2-oxoglutarate dehydrogenase E1 component: sucA; dihydrolipoyl dehydrogenase: acoL, pdhD, bfmbC; 2-oxoglutarate dehydrogenase E2 component (dihydrolipoamide succinyltransferase): odhB.
  alpha-D-Glucose 6-phosphate <=> beta-D-Fructose 6-phosphate (R02740, EC 5.3.1.9). Catalysed by glucose-6-phosphate isomerase: pgi.
  L-Serine => Ammonia + Pyruvate. L-Serine <=> Pyruvate + Ammonia (R00220, EC 4.3.1.17, 4.3.1.19). Catalysed by L-serine dehydratase: sdaAA2 (CT43_CH4151), sdaAB2 (CT43_CH4152); threonine dehydratase: ilvA (CT43_CH1716), tdcB (CT43_CH2376).
  Ammonia => Carbamoyl phosphate. ATP + Ammonia + HCO3- <=> ADP + Carbamoyl phosphate + H2O (R00150, EC 2.7.2.2). Catalysed by carbamate kinase: arcC (CT43_CH0353).
  Formate => CO2. Formate + NAD+ <=> H+ + CO2 + NADH (R00519, EC 1.17.1.9). Catalysed by formate dehydrogenase major subunit: CT43_CH0512, CT43_CH3517.
  D-Gluconic acid => 6-Phospho-D-gluconate. ATP + D-Gluconic acid <=> ADP + 6-Phospho-D-gluconate (R01737, EC 2.7.1.12). Catalysed by gluconokinase: gntK_2 (CT43_CH2189), gntK_1 (CT43_CH3300).
  Formamide => Formate + Ammonia. Formamide + H2O <=> Formate + Ammonia (R00524, EC 3.5.1.49). Catalysed by formamidase: amiF (CT43_CH3942).
  Links beta-D-Glucose and D-Glucono-1,5-lactone. beta-D-Glucose + NAD+ <=> D-Glucono-1,5-lactone + NADH + H+ (R01520, EC 1.1.1.47). Catalysed by glucose 1-dehydrogenase: gdH (CT43_CH4738).
  Links beta-D-Glucose and D-Glucono-1,5-lactone. beta-D-Glucose + NADP+ <=> D-Glucono-1,5-lactone + NADPH + H+ (R01521, EC 1.1.1.47). Catalysed by glucose 1-dehydrogenase: gdH.

Modules complete in this genome
  Cysteine biosynthesis, serine => cysteine (M00021)
  Citrate cycle, first carbon oxidation, oxaloacetate => 2-oxoglutarate (M00010)
  Citrate cycle, second carbon oxidation, 2-oxoglutarate => oxaloacetate (M00011)
  Glyoxylate cycle (M00012)
  Glycolysis, core module involving three-carbon compounds (M00002)
  Pentose phosphate pathway (Pentose phosphate cycle) (M00004)
  PRPP biosynthesis, ribose-5P => PRPP (M00005)
  Pentose phosphate pathway, oxidative phase, glucose-6P => ribulose-5P (M00006)
  Glycolysis (Embden-Meyerhof pathway), glucose => pyruvate (M00001)
  Pentose phosphate pathway, non-oxidative phase, fructose-6P => ribose-5P (M00007)
  Citrate cycle (TCA cycle, Krebs cycle) (M00009)
  Glycine cleavage system (M00621)
  Phosphate acetyltransferase-acetate kinase pathway, acetyl-CoA => acetate (M00579)
  Pyruvate oxidation, pyruvate => acetyl-CoA (M00307)
  Methylcitrate cycle (M00982)
